metaCyc (sthiele/pyasp): artemisinin biosynthesis
Organism: an organism or community that the file does not name
7 reactions.
The model file names no subsystems; reactions are grouped by the subsystem or pathway that their identifiers have in BiGG, VMH, KEGG or MetaCyc, so a group may be only a fragment of its pathway.

1. 2-trans,6-trans-farnesyl-diphosphate diphosphate-lyase (RXN-8046)
   (2E,6E)-farnesyl diphosphate: C15H25O7P2 <-> amorpha-4,11-diene: C15H24 + diphosphate: HO7P2  (CCO-CYTOSOL)

2. amorpha-4,11-diene 12 monooxygenase (RXN-8050)
   H+: H + amorpha-4,11-diene: C15H24 + NADPH: C21H26N7O17P3 + oxygen: O2 <-> artemisinic alcohol: C15H24O + NADP+: C21H25N7O17P3 + H2O: H2O  (CCO-CYTOSOL)

3. artemisinic alcohol monooxygenase (RXN-8051)
   3 H+: H + artemisinic alcohol: C15H24O + NADP+: C21H25N7O17P3 + oxygen: O2 <-> artemisinic aldehyde: C15H22O + NADPH: C21H26N7O17P3 + 2 H2O: H2O  (CCO-CYTOSOL)

4. (11R)-dihydroartemisinic-aldehyde:NADP+ Delta11(13)-oxidoreductase (RXN-8053)
   artemisinic aldehyde: C15H22O + NAD(P)H: HNAD(P)+ <-> dihydroartemisinic aldehyde: C15H24O + NAD(P)+:  (CCO-CYTOSOL)

5. RXN-8055
   dihydroartemisinic aldehyde: C15H24O + NADP+: C21H25N7O17P3 + H2O: H2O <-> 2 H+: H + dihydroartemisinate: C15H23O2 + NADPH: C21H26N7O17P3  (CCO-CYTOSOL)

6. RXN-8056
   3 H+: H + dihydroartemisinate: C15H23O2 + oxygen: O2 <-> dihydroartemisinic acid hydroperoxide: C15H26O4  (CCO-CYTOSOL)

7. RXN-8058
   dihydroartemisinic acid hydroperoxide: C15H26O4 + oxygen: O2 <-> 2 H+: H + artemisinin: C15H22O5 + H2O: H2O  (CCO-CYTOSOL)